Galactose metabolism in Limosilactobacillus antri DSM 16041
Subsystem of Lactobacillus antri DSM 16041 (Tjmoutinho/Lactobacillus), a genome-scale metabolic model of Limosilactobacillus antri DSM 16041. It holds 18 reactions and 10 genes.
The model file names no subsystems; reactions are grouped by the subsystem or pathway that their identifiers have in BiGG, VMH, KEGG or MetaCyc, so a group may be only a fragment of its pathway.

1. 3-O-alpha-D-Galactosyl-1D-myo-inositol galactohydrolase (rxn00890_c), EC 3.2.1.22
   H2O + Galactinol <=> Galactose + L-Inositol  (cytosol)
   Genes: 525309_._3_._peg_._758

2. Epimelibiose galactohydrolase (rxn00977_c), EC 3.2.1.22
   H2O + Epimelibiose <=> Galactose + D-Mannose  (cytosol)
   Genes: 525309_._3_._peg_._758

3. melibiose galactohydrolase (rxn00817_c), EC 3.2.1.22
   H2O + Melibiose <=> D-Glucose + Galactose  (cytosol)
   Genes: 525309_._3_._peg_._1915 or 525309_._3_._peg_._758

4. Galactosylglycerol galactohydrolase (rxn00819_c), EC 3.2.1.22
   H2O + Galactosylglycerol <=> Glycerol + Galactose  (cytosol)
   Genes: 525309_._3_._peg_._758

5. ATP:D-galactose 1-phosphotransferase (rxn00808_c), EC 2.7.1.6
   ATP + Galactose <=> ADP + H+ + D-Galactose 1-phosphate  (cytosol)
   Genes: 525309_._3_._peg_._1358

6. UTP:alpha-D-galactose-1-phosphate uridylyltransferase (rxn00355_c), EC 2.7.7.10
   UTP + D-Galactose 1-phosphate <=> PPi + UDP-galactose  (cytosol)
   Genes: 525309_._3_._peg_._1359

7. UDPglucose 4-epimerase (rxn00214_c), EC 5.1.3.2
   UDP-glucose <=> UDP-galactose  (cytosol)
   Genes: 525309_._3_._peg_._1035

8. UDP-D-galactopyranose furanomutase (rxn00358_c), EC 5.4.99.9
   UDP-galactose <=> UDP-D-galacto-1,4-furanose  (cytosol)
   Genes: 525309_._3_._peg_._1536

9. Melibiitol galactohydrolase (rxn02093_c), EC 3.2.1.22
   H2O + Melibiitol <=> Galactose + Sorbitol  (cytosol)
   Genes: 525309_._3_._peg_._758

10. D-Galactose 6-phosphate ketol-isomerase (rxn02318_c), EC 5.3.1.26
   6-Phospho-D-galactose <=> D-Tagatose 6-phosphate  (cytosol)
   Genes: 525309_._3_._peg_._335

11. UTP:D-Tagatose 6-phosphate 1-phosphotransferase (rxn02316_c), EC 2.7.1.11
   UTP + D-Tagatose 6-phosphate <=> UDP + H+ + D-Tagatose 1,6-biphosphate  (cytosol)
   Genes: 525309_._3_._peg_._1781 or 525309_._3_._peg_._840

12. CTP:D-Tagatose 6-phosphate 1-phosphotransferase (rxn02315_c), EC 2.7.1.11
   CTP + D-Tagatose 6-phosphate <=> H+ + CDP + D-Tagatose 1,6-biphosphate  (cytosol)
   Genes: 525309_._3_._peg_._1781 or 525309_._3_._peg_._840

13. ATP:D-tagatose-6-phosphate 1-phosphotransferase (rxn02314_c), EC 2.7.1.11, 2.7.1.144, 2.7.1.56
   ATP + D-Tagatose 6-phosphate <=> ADP + H+ + D-Tagatose 1,6-biphosphate  (cytosol)
   Genes: (525309_._3_._peg_._1781 or 525309_._3_._peg_._840) or 525309_._3_._peg_._1358

14. ITP:D-Tagatose 6-phosphate 1-phosphotransferase (rxn02317_c), EC 2.7.1.11
   ITP + D-Tagatose 6-phosphate <=> H+ + IDP + D-Tagatose 1,6-biphosphate  (cytosol)
   Genes: 525309_._3_._peg_._1781 or 525309_._3_._peg_._840

15. a-galactosidase (stachyose) (rxn02596_c), EC 3.2.1.22
   H2O + Stachyose => Galactose + Melitose  (cytosol)
   Genes: 525309_._3_._peg_._1915 or 525309_._3_._peg_._758

16. Raffinose galactohydrolase (rxn00818_c), EC 3.2.1.22
   H2O + Melitose => Sucrose + Galactose  (cytosol)
   Genes: 525309_._3_._peg_._1915 or 525309_._3_._peg_._758

17. sucrose glucohydrolase (rxn00575_c), EC 3.2.1.10, 3.2.1.20, 3.2.1.48
   H2O + Sucrose => D-Glucose + D-Fructose  (cytosol)
   Genes: 525309_._3_._peg_._52

18. rxn03838 (rxn03838_c), EC 3.2.1.22
   H2O + Manninotriose => Galactose + Melibiose  (cytosol)
   Genes: 525309_._3_._peg_._1915 or 525309_._3_._peg_._758

Genes: 525309_._3_._peg_._1781, 525309_._3_._peg_._840, 525309_._3_._peg_._758, 525309_._3_._peg_._1358, 525309_._3_._peg_._1035, 525309_._3_._peg_._52, 525309_._3_._peg_._1536, 525309_._3_._peg_._335, 525309_._3_._peg_._1915, 525309_._3_._peg_._1359